Path2Models BMID000000141597: C5-Branched dibasic acid metabolism
Organism: Streptococcus parauberis (strain KCTC 11537)
2 reactions and 4 genes.
The model assigns no subsystems; reactions are grouped by the KEGG pathway of their KEGG reaction, so a group may be only a fragment of its pathway. Arrows are two-way because the pipeline did not curate directions.

reaction | equation | compartment | EC | gene rule | PMID
pyruvate:pyruvate acetaldehydetransferase (decarboxylating) | H(+) + 2 pyruvate <-> CO(2) + 2-acetyllactate | intracellular | 2.2.1.6, 4.1.3.18 | STP_0965 or MetaCyc_GHCN_1003_MONOMER | -
2-Acetolactate carboxy-lyase | H(+) + 2-acetyllactate <-> CO(2) + (R)-acetoin | intracellular | 4.1.1.5 | STP_0964 or MetaCyc_GHCN_1002_MONOMER | -

Genes: STP_0965, MetaCyc_GHCN_1003_MONOMER, STP_0964, MetaCyc_GHCN_1002_MONOMER